# Cardiolipin Biosynthesis CL(18:2(9Z,12Z)/18:1(9Z)/22:5(4Z,7Z,10Z,13Z,16Z)/22:5(4Z,7Z,10Z,13Z,16Z)) (SMP0094852, PW095873)

Organism: Rattus norvegicus
Category: Metabolic

## Reactions
1. NADH + Dihydroxyacetone phosphate + Hydrogen Ion => NAD + Glycerol 3-phosphate; enzyme: Glycerol-3-phosphate dehydrogenase [NAD(+)], cytoplasmic (Gpd1l)
2. Linoleoyl-CoA + Glycerol 3-phosphate => Coenzyme A + LPA(18:2(9Z,12Z)/0:0); enzyme: Glycerol-3-phosphate acyltransferase 2, mitochondrial (Gpat2)
3. Oleoyl-CoA + LPA(18:2(9Z,12Z)/0:0) => Coenzyme A + PA(18:2(9Z,12Z)/18:1(9Z)); enzyme: 1-acylglycerol-3-phosphate O-acyltransferase 1
4. Transport: PA(18:2(9Z,12Z)/18:1(9Z)) [Mitochondrial Outer Membrane] => PA(18:2(9Z,12Z)/18:1(9Z)) [Mitochondrial Inner Membrane]
5. Cytidine triphosphate + PA(18:2(9Z,12Z)/18:1(9Z)) => CDP-DG(18:2(9Z,12Z)/18:1(9Z)) + Pyrophosphate; enzyme: Phosphatidate cytidylyltransferase (Cds2); EC 2.7.7.41
6. CDP-DG(18:2(9Z,12Z)/18:1(9Z)) + Glycerol 3-phosphate => Cytidine monophosphate + PGP(18:2(9Z,12Z)/18:1(9Z)); enzyme: CDP-diacylglycerol--glycerol-3-phosphate 3-phosphatidyltransferase (Pgs1); EC 2.7.8.5
7. Water + PGP(18:2(9Z,12Z)/18:1(9Z)) => PG(18:2(9Z,12Z)/18:1(9Z)) + Phosphate; enzyme: Phosphatidylglycerophosphatase and protein-tyrosine phosphatase 1 (Ptpmt1)
8. PG(18:2(9Z,12Z)/18:1(9Z)) + CDP-DG(22:5(4Z,7Z,10Z,13Z,16Z)/22:5(4Z,7Z,10Z,13Z,16Z)) => Cytidine monophosphate + CL(18:2(9Z,12Z)/18:1(9Z)/22:5(4Z,7Z,10Z,13Z,16Z)/22:5(4Z,7Z,10Z,13Z,16Z)); enzyme: Cardiolipin synthase (CMP-forming) (Crls1)

## Linked pathways
Glycolysis via Dihydroxyacetone phosphate

## Proteins
Phosphatidate cytidylyltransferase (Cds2, G3V8W2); Phosphatidylglycerophosphatase and protein-tyrosine phosphatase 1 (Ptpmt1, G3V7B6); CDP-diacylglycerol--glycerol-3-phosphate 3-phosphatidyltransferase (Pgs1, D4A5W8); Cardiolipin synthase (CMP-forming) (Crls1, Q5U2V5); Glycerol-3-phosphate dehydrogenase [NAD(+)] (Gpd1l, D3ZAP9); Glycerol-3-phosphate acyltransferase 2, mitochondrial (Gpat2, D3ZI76); 1-acylglycerol-3-phosphate O-acyltransferase 1

## Metabolites
CDP-DG(18:2(9Z,12Z)/18:1(9Z)); CDP-DG(22:5(4Z,7Z,10Z,13Z,16Z)/22:5(4Z,7Z,10Z,13Z,16Z)); CL(18:2(9Z,12Z)/18:1(9Z)/22:5(4Z,7Z,10Z,13Z,16Z)/22:5(4Z,7Z,10Z,13Z,16Z)); Coenzyme A; Cytidine monophosphate; Cytidine triphosphate; Dihydroxyacetone phosphate; Glycerol 3-phosphate; Hydrogen Ion; LPA(18:2(9Z,12Z)/0:0); Linoleoyl-CoA; NAD; NADH; Oleoyl-CoA; PA(18:2(9Z,12Z)/18:1(9Z)); PG(18:2(9Z,12Z)/18:1(9Z)); PGP(18:2(9Z,12Z)/18:1(9Z)); Phosphate; Pyrophosphate; Water

## Description
Cardiolipin (CL) is an important component of the inner mitochondrial membrane where it constitutes about 20% of the total lipid composition. It is essential for the optimal function of numerous enzymes that are involved in mitochondrial energy metabolism (Wikipedia). Cardiolipin biosynthesis occurs mainly in the mitochondria, but there also exists an alternative synthesis route for CDP-diacylglycerol that takes place in the endoplasmic reticulum. This second route may supplement this pathway. All membrane-localized enzymes are coloured dark green in the image. First, dihydroxyacetone phosphate (or glycerone phosphate) from glycolysis is used by the cytosolic enzyme glycerol-3-phosphate dehydrogenase [NAD(+)] to synthesize sn-glycerol 3-phosphate. Second, the mitochondrial outer membrane enzyme glycerol-3-phosphate acyltransferase esterifies an acyl-group to the sn-1 position of sn-glycerol 3-phosphate to form 1-acyl-sn-glycerol 3-phosphate (lysophosphatidic acid or LPA). Third, the enzyme 1-acyl-sn-glycerol-3-phosphate acyltransferase converts LPA into phosphatidic acid (PA or 1,2-diacyl-sn-glycerol 3-phosphate) by esterifying an acyl-group to the sn-2 position of the glycerol backbone. PA is then transferred to the inner mitochondrial membrane to continue cardiolipin synthesis. Fourth, magnesium-dependent phosphatidate cytidylyltransferase catalyzes the conversion of PA into CDP-diacylglycerol. Fifth, CDP-diacylglycerol--glycerol-3-phosphate 3-phosphatidyltransferase synthesizes phosphatidylglycerophosphate (PGP). Sixth, phosphatidylglycerophosphatase and protein-tyrosine phosphatase dephosphorylates PGP to form phosphatidylglycerol (PG). Last, cardiolipin synthase catalyzes the synthesis of cardiolipin by transferring a phosphatidyl group from a second CDP-diacylglycerol to PG. It requires a divalent metal cation cofactor.